83554.74 (emmamglass/PATHGENN): Thiamine metabolism
Organism: Chlamydia psittaci
6 reactions and 4 genes.
The model file names no subsystems; reactions are grouped by the subsystem or pathway that their identifiers have in BiGG, VMH, KEGG or MetaCyc, so a group may be only a fragment of its pathway.
Identifiers like psuu:Psuf_007680 are KEGG genes, often of other species, which seem to stand in for this genome's matching genes.

reaction | equation | compartment | EC | gene rule | PMID
Thiamin Diphosphate Phosphohydrolase | H2O + TPP ⇌ Phosphate + H+ + Thiamine phosphate | cytosol | 3.6.1.15 | psuu:Psuf_007680 | -
Tmp-Ppase | 4-Methyl-5--2-phosphoethyl-thiazole + 4-Amino-2-methyl-5-diphosphomethylpyrimidine + H+ ⇌ Thiamine phosphate + PPi | cytosol | 2.5.1.3 | chp:CPSIT_0229 | -
Rxnqt-4191.D | H2O + Thiamine phosphate → Thiamin + Phosphate + H+ | cytosol | 3.1.3.-, 3.1.3.100, 3.1.3.2 | psuu:Psuf_007680 | -
1-Deoxy-D-Xylulose-5-Phosphate Synthase | Pyruvate + H+ + Glyceraldehyde3-phosphate → CO2 + 1-deoxy-D-xylulose5-phosphate | cytosol | 2.2.1.7 | chp:CPSIT_0335 | -
Hydroxyethylthiazole Kinase | 4-Methyl-5--2-hydroxyethyl-thiazole + ATP ⇌ ADP + H+ + 4-Methyl-5--2-phosphoethyl-thiazole | cytosol | 2.7.1.50 | chs:CPS0A_0236 | -
ATP:4-amino-2-methyl-5-phosphomethylpyrimidine phosphotransferase | 4-Amino-5-phosphomethyl-2-methylpyrimidine + ATP → ADP + 4-Amino-2-methyl-5-diphosphomethylpyrimidine | cytosol | 2.7.4.7 | - | -

Genes: chp:CPSIT_0229, psuu:Psuf_007680, chp:CPSIT_0335, chs:CPS0A_0236